One subsystem of AGORA2 Enterococcus faecalis ERV25, a genome-scale metabolic model of Enterococcus faecalis ERV25, version 2.01: 20 reactions and 24 genes.

- 2-Deoxy-5-hydroxymethylcytidine-5-diphosphate + ATP ⇌ 2-Deoxy-5-hydroxymethylcytidine-5-triphosphate + ADP in the cytosol. ATP:2-deoxy-5-hydroxymethylcytidine-5-diphosphate phosphotransferase, encoded by WP_002383435.1.
- cytosine + H2O + H+ → Ammonium + uracil in the cytosol. Cytosine Deaminase (EC 3.5.4.1), encoded by HMPREF1331_RS16110 or HMPREF1331_RS18665 or HMPREF1331_RS16115 or HMPREF1331_RS18620.
- phosphate + Uridine ⇌ alpha-D-Ribose 1-phosphate + uracil in the cytosol. Pyrimidine-Nucleoside Phosphorylase (Uracil) (EC 2.4.2.2, 2.4.2.3), encoded by HMPREF1331_RS16290 or WP_010714988.1.
- cytosine + alpha-D-Ribose 1-phosphate ⇌ Cytidine + phosphate in the cytosol. pyrimidine nucleoside phosphorylase cytosine (EC 2.4.2.2), encoded by HMPREF1331_RS16290 or WP_010714988.1.
- Cytidine + H2O + H+ → Ammonium + Uridine in the cytosol. Cytidine Deaminase (EC 3.5.4.5), encoded by (WP_002368569.1 or HMPREF1331_RS16300) or HMPREF1331_RS09250.
- dCMP + H2O + H+ → dUMP + Ammonium in the cytosol. dCMP deaminase irreversible, encoded by HMPREF1331_RS08615.
- dUMP + H2O → Deoxyuridine + phosphate in the cytosol. 5-Nucleotidase (dUMP) (EC 3.1.3.5, 3.1.3.89), encoded by WP_002415851.1 or HMPREF1331_RS13730.
- dCTP + 2 H2O → dUMP + Ammonium + Diphosphate in the cytosol. dCTP aminohydrolase (dUMP-forming), encoded by WP_002368569.1 or HMPREF1331_RS16300.
- (S)-dihydroorotate + NAD+ → H+ + NADH + Orotate in the cytosol. NAD dependent dihydoorotic acid dehydrogenase, encoded by 1134788.3.584_10.peg or 1134788.3.585_11.peg.
- 5,6-dihydrouracil + H2O → N-carbamoyl-beta-alaninate + H+ in the cytosol. Dihydropyrimidinase (5, 6-Dihydrouracil) (EC 3.5.2.2), encoded by WP_002382662.1 or HMPREF1331_RS12795.
- dUTP + H2O → dUMP + H+ + Diphosphate in the cytosol. DUTP Diphosphatase (EC 3.6.1.-, 3.6.1.23, 3.6.1.9), encoded by HMPREF1331_RS13640 or (WP_000242080.1 or HMPREF1331_RS08570 or WP_010715376.1 or HMPREF1331_RS13150).
- 5-Methylcytosine + H2O + H+ → Ammonium + Thymine in the cytosol. 5-Methylcytosine aminohydrolase (EC 3.5.4.1), encoded by HMPREF1331_RS18665 or HMPREF1331_RS16110 or HMPREF1331_RS18620 or HMPREF1331_RS16115.
- H+ + NADH + Thymine → 5,6-dihydrothymine + NAD+ in the cytosol. 5, 6-Dihydrothymine:NAD+ Oxidoreductase (EC 1.3.1.1), encoded by WP_002382322.1 or HMPREF1331_RS07445.
- 5,6-dihydrothymine + H2O → 3-Ureidoisobutyrate + H+ in the cytosol. Dihydropyrimidinase (Dihydrothymine) (EC 3.5.2.2), encoded by WP_002382662.1 or HMPREF1331_RS12795.
- H2O + UMP → phosphate + Uridine in the cytosol. 5-Nucleotidase (UMP) (EC 3.1.3.5), encoded by HMPREF1331_RS13730 or WP_002415851.1.
- dCMP + H2O → Deoxycytidine + phosphate in the cytosol. 5-Nucleotidase (dCMP) (EC 3.1.3.5, 3.1.3.89), encoded by HMPREF1331_RS13730 or WP_002415851.1.
- Deoxycytidine + H2O + H+ → Deoxyuridine + Ammonium in the cytosol. Deoxycytidine Deaminase (EC 3.5.4.5), encoded by (HMPREF1331_RS16300 or WP_002368569.1) or HMPREF1331_RS09250.
- CMP + H2O → Cytidine + phosphate in the cytosol. 5-Nucleotidase (CMP) (EC 3.1.3.5, 3.1.3.91), encoded by WP_002415851.1 or HMPREF1331_RS13730.
- dTMP + H2O → phosphate + Thymidine in the cytosol. 5-Nucleotidase (dTMP) (EC 3.1.3.35, 3.1.3.5, 3.1.3.89), encoded by WP_002415851.1 or HMPREF1331_RS13730.
- 5,6-dihydrouracil + NAD+ → H+ + NADH + uracil in the cytosol. 5, 6-Dihydrouracil:NAD+ Oxidoreductase (EC 1.3.1.1), encoded by WP_002382322.1 or HMPREF1331_RS07445.

Subsystem: Pyrimidine catabolism